One subsystem of Model Exported from COBRA Toolbox (hongzhonglu/yeast_GEM_multi_omics_analysis), a genome-scale metabolic model of Saccharomyces cerevisiae S288C: 6 reactions.

reaction | equation | compartment | EC | gene rule | PMID
H2O transport, cytoplasm-Golgi membrane | H2O (s_0803) <=> H2O (s_2994) | cytoplasm | - | - | -
phosphate transport, cytoplasm-Golgi membrane | phosphate (s_1322) <=> phosphate (s_2995) | cytoplasm | - | - | -
H+ transport, cytoplasm-Golgi membrane | H+ (s_0794) <=> H+ (s_3146) | cytoplasm | - | - | -
carbon dioxide transport, cytoplasm-Golgi membrane | CO2 (s_0456) <=> CO2 (s_3147) | cytoplasm | - | - | -
ATP transport, cytoplasm-Golgi membrane | ATP (s_0434) <=> ATP (s_3359) | cytoplasm | - | - | -
ADP transport, cytoplasm-Golgi membrane | ADP (s_0394) <=> ADP (s_3360) | cytoplasm | - | - | -

Subsystem: Transport [c, gm]